# Folate biosynthesis - Staphylococcus haemolyticus Sh29/312/L2
KEGG pathway shh00790
Organism: Staphylococcus haemolyticus Sh29/312/L2 (Prokaryotes > Bacteria > Bacilli > Staphylococcus)
Projected from a reference pathway through KEGG orthologs, so not all of it need apply to this organism.
Class: Metabolism > Metabolism of cofactors and vitamins

[Tetrahydrofolate biosynthesis, GTP => THF (module M00126, complete in this genome)]
1) GTP => Formamidopyrimidine nucleoside triphosphate. GTP + H2O <=> Formamidopyrimidine nucleoside triphosphate (R00428, EC 3.5.4.16). Catalysed by GTP cyclohydrolase IB: ShL2_02218.
2) Formamidopyrimidine nucleoside triphosphate => 2,5-Diaminopyrimidine nucleoside triphosphate. Formamidopyrimidine nucleoside triphosphate + H2O <=> 2,5-Diaminopyrimidine nucleoside triphosphate + Formate (R05046, EC 3.5.4.16). Catalysed by GTP cyclohydrolase IB: ShL2_02218.
3) 2,5-Diaminopyrimidine nucleoside triphosphate <=> 2,5-Diamino-6-(5'-triphosphoryl-3',4'-trihydroxy-2'-oxopentyl)-amino-4-oxopyrimidine (R05048, EC 3.5.4.16). Catalysed by GTP cyclohydrolase IB: ShL2_02218.
4) 2,5-Diamino-6-(5'-triphosphoryl-3',4'-trihydroxy-2'-oxopentyl)-amino-4-oxopyrimidine => 7,8-Dihydroneopterin 3'-triphosphate. 7,8-Dihydroneopterin 3'-triphosphate + H2O <=> 2,5-Diamino-6-(5'-triphosphoryl-3',4'-trihydroxy-2'-oxopentyl)-amino-4-oxopyrimidine (R04639, EC 3.5.4.16). Catalysed by GTP cyclohydrolase IB: ShL2_02218.
5) 7,8-Dihydroneopterin 3'-triphosphate => Dihydroneopterin phosphate. Reaction R04638. No gene is listed for this step.
6) Dihydroneopterin phosphate => 7,8-Dihydroneopterin. Reaction R04621. No gene is listed for this step.
Alternative to steps 5-6: 7,8-Dihydroneopterin 3'-triphosphate => 7,8-Dihydroneopterin. 7,8-Dihydroneopterin 3'-triphosphate + 3 H2O <=> 7,8-Dihydroneopterin + 3 Orthophosphate (R04620, EC 3.1.3.1). Catalysed by alkaline phosphatase: phoA (ShL2_00309).
7) 7,8-Dihydroneopterin => 6-(Hydroxymethyl)-7,8-dihydropterin. 7,8-Dihydroneopterin <=> Glycolaldehyde + 6-(Hydroxymethyl)-7,8-dihydropterin (R03504, EC 4.1.2.25). Catalysed by 7,8-dihydroneopterin aldolase/epimerase/oxygenase: folB (ShL2_02281).
8) 6-(Hydroxymethyl)-7,8-dihydropterin => 6-Hydroxymethyl-7,8-dihydropterin diphosphate. ATP + 6-(Hydroxymethyl)-7,8-dihydropterin <=> AMP + 6-Hydroxymethyl-7,8-dihydropterin diphosphate (R03503, EC 2.7.6.3). Catalysed by 2-amino-4-hydroxy-6-hydroxymethyldihydropteridine diphosphokinase: folK (ShL2_02280).
9) From the product of step 7: 6-(Hydroxymethyl)-7,8-dihydropterin => Dihydropteroate. 6-(Hydroxymethyl)-7,8-dihydropterin + 4-Aminobenzoate <=> Dihydropteroate + H2O (R03066, EC 2.5.1.15). Catalysed by dihydropteroate synthase: folP (ShL2_02282).
10) From the product of step 8: 6-Hydroxymethyl-7,8-dihydropterin diphosphate => Dihydropteroate. 6-Hydroxymethyl-7,8-dihydropterin diphosphate + 4-Aminobenzoate <=> Diphosphate + Dihydropteroate (R03067, EC 2.5.1.15). Catalysed by dihydropteroate synthase: folP.
11) Dihydropteroate => Dihydrofolate. ATP + Dihydropteroate + L-Glutamate <=> ADP + Orthophosphate + Dihydrofolate (R02237, EC 6.3.2.12, 6.3.2.17). Catalysed by dihydrofolate synthase / folylpolyglutamate synthase: folC (ShL2_01147).
12) Dihydrofolate <=> Tetrahydrofolate. Tetrahydrofolate + NAD+ <=> Dihydrofolate + NADH + H+ (R00936, EC 1.5.1.3). Catalysed by dihydrofolate reductase: dfrA_2 (ShL2_01364); dihydrofolate reductase (trimethoprim resistance protein): dfrA_1 (ShL2_01296). Alternatively: Tetrahydrofolate + NADP+ <=> Dihydrofolate + NADPH + H+ (R00939, EC 1.5.1.3). Catalysed by dihydrofolate reductase: dfrA_2; dihydrofolate reductase (trimethoprim resistance protein): dfrA_1.

[PreQ1 biosynthesis, GTP => 7-Aminomethyl-7-deazaguanine (module M00988, complete in this genome)]
1) GTP => Formamidopyrimidine nucleoside triphosphate. Reaction R00428 (ShL2_02218), as in step 1 of module M00126.
2) Formamidopyrimidine nucleoside triphosphate => 2,5-Diaminopyrimidine nucleoside triphosphate. Reaction R05046 (ShL2_02218), as in step 2 of module M00126.
3) 2,5-Diaminopyrimidine nucleoside triphosphate => 2,5-Diamino-6-(5'-triphosphoryl-3',4'-trihydroxy-2'-oxopentyl)-amino-4-oxopyrimidine. Reaction R05048 (ShL2_02218), as in step 3 of module M00126.
4) 2,5-Diamino-6-(5'-triphosphoryl-3',4'-trihydroxy-2'-oxopentyl)-amino-4-oxopyrimidine => 7,8-Dihydroneopterin 3'-triphosphate. Reaction R04639 (ShL2_02218), as in step 4 of module M00126.
5) 7,8-Dihydroneopterin 3'-triphosphate => 6-Carboxy-5,6,7,8-tetrahydropterin. 7,8-Dihydroneopterin 3'-triphosphate + H2O <=> 6-Carboxy-5,6,7,8-tetrahydropterin + Acetaldehyde + Triphosphate (R09959, EC 4.1.2.50). Catalysed by 6-pyruvoyltetrahydropterin/6-carboxytetrahydropterin synthase: ShL2_00084, ShL2_02035.
6) 6-Carboxy-5,6,7,8-tetrahydropterin => 7-Carboxy-7-carbaguanine. 6-Carboxy-5,6,7,8-tetrahydropterin <=> 7-Carboxy-7-carbaguanine + Ammonia (R10002, EC 4.3.99.3). Catalysed by 7-carboxy-7-deazaguanine synthase: queE (ShL2_02036).
7) 7-Carboxy-7-carbaguanine => 7-Cyano-7-carbaguanine. 2 ATP + Ammonia + 7-Carboxy-7-carbaguanine <=> 2 AMP + 2 Diphosphate + 7-Cyano-7-carbaguanine (R09978, EC 6.3.4.20). Catalysed by 7-cyano-7-deazaguanine synthase: queC (ShL2_02034).
8) 7-Cyano-7-carbaguanine => 7-Aminomethyl-7-carbaguanine. 7-Aminomethyl-7-carbaguanine + 2 NADP+ <=> 7-Cyano-7-carbaguanine + 2 NADPH + 2 H+ (R07605, EC 1.7.1.13). Catalysed by 7-cyano-7-deazaguanine reductase: folE (ShL2_02016).

[Molybdenum cofactor biosynthesis, GTP => molybdenum cofactor (module M00880, complete in this genome)]
1) GTP => (8S)-3',8-Cyclo-7,8-dihydroguanosine 5'-triphosphate. GTP + S-Adenosyl-L-methionine + Reduced acceptor <=> (8S)-3',8-Cyclo-7,8-dihydroguanosine 5'-triphosphate + 5'-Deoxyadenosine + L-Methionine + Acceptor (R09394, EC 4.1.99.22). Catalysed by GTP 3',8-cyclase: ShL2_00683.
2) (8S)-3',8-Cyclo-7,8-dihydroguanosine 5'-triphosphate => Precursor Z. (8S)-3',8-Cyclo-7,8-dihydroguanosine 5'-triphosphate + H2O <=> Precursor Z + Diphosphate (R11372, EC 4.6.1.17). Catalysed by cyclic pyranopterin monophosphate synthase: moaC (ShL2_00677).
3) Precursor Z => Molybdopterin. Precursor Z + 2 Thiocarboxy-[sulfur-carrier protein] <=> Molybdopterin + 2 Sulfur-carrier protein (R09395, EC 2.8.1.12). Catalysed by molybdopterin synthase catalytic subunit: moaE (ShL2_00680).
4) Molybdopterin => Adenylated molybdopterin. ATP + Molybdopterin <=> Diphosphate + Adenylated molybdopterin (R09726, EC 2.7.7.75). Catalysed by molybdopterin adenylyltransferase: moaB (ShL2_00676).
5) Adenylated molybdopterin => Molybdoenzyme molybdenum cofactor. Adenylated molybdopterin + Molybdate <=> Molybdoenzyme molybdenum cofactor + AMP + H2O (R09735, EC 2.10.1.1). Catalysed by molybdopterin molybdotransferase: moeA (ShL2_00678).

[Further reactions]
GTP => 2,5-Diamino-6-(5-phospho-D-ribosylamino)pyrimidin-4(3H)-one. GTP + 4 H2O <=> Formate + 2,5-Diamino-6-(5-phospho-D-ribosylamino)pyrimidin-4(3H)-one + 2 Orthophosphate (R00425, EC 3.5.4.25). Catalysed by 3,4-dihydroxy 2-butanone 4-phosphate synthase / GTP cyclohydrolase II: ribA (ShL2_01038).
7,8-Dihydroneopterin 3'-triphosphate => 6-Pyruvoyltetrahydropterin. 7,8-Dihydroneopterin 3'-triphosphate <=> 6-Pyruvoyltetrahydropterin + Triphosphate (R04286, EC 4.2.3.12). Catalysed by 6-pyruvoyltetrahydropterin/6-carboxytetrahydropterin synthase: ShL2_00084, ShL2_02035.
7,8-Dihydroneopterin => 7,8-Dihydroxanthopterin. 7,8-Dihydroneopterin + Oxygen <=> 7,8-Dihydroxanthopterin + Formate + Glycolaldehyde (R11037, EC 1.13.11.81). Catalysed by 7,8-dihydroneopterin aldolase/epimerase/oxygenase: folB.
7,8-Dihydroneopterin <=> 7,8-Dihydromonapterin (R11073, EC 5.1.99.8). Catalysed by 7,8-dihydroneopterin aldolase/epimerase/oxygenase: folB.
Dihydrofolate <=> Folate. Dihydrofolate + NAD+ <=> Folate + NADH + H+ (R02235, EC 1.5.1.3). Catalysed by dihydrofolate reductase: dfrA_2; dihydrofolate reductase (trimethoprim resistance protein): dfrA_1.
Folate => Tetrahydrofolate. Tetrahydrofolate + 2 NAD+ <=> Folate + 2 NADH + 2 H+ (R00937, EC 1.5.1.3). Catalysed by dihydrofolate reductase: dfrA_2; dihydrofolate reductase (trimethoprim resistance protein): dfrA_1.
Tetrahydrofolate <=> THF-L-glutamate. ATP + Tetrahydrofolate + L-Glutamate <=> ADP + Orthophosphate + THF-L-glutamate (R00942, EC 6.3.2.17). Catalysed by dihydrofolate synthase / folylpolyglutamate synthase: folC.
Folate => Tetrahydrofolate. Tetrahydrofolate + 2 NADP+ <=> Folate + 2 NADPH + 2 H+ (R00940, EC 1.5.1.3). Catalysed by dihydrofolate reductase: dfrA_2; dihydrofolate reductase (trimethoprim resistance protein): dfrA_1.
Dihydrofolate <=> Folate. Dihydrofolate + NADP+ <=> Folate + NADPH + H+ (R02236, EC 1.5.1.3). Catalysed by dihydrofolate reductase: dfrA_2; dihydrofolate reductase (trimethoprim resistance protein): dfrA_1.
7,8-Dihydrobiopterin => Tetrahydrobiopterin. Tetrahydrobiopterin + NADP+ <=> 7,8-Dihydrobiopterin + NADPH + H+ (R11765, EC 1.5.1.3). Catalysed by dihydrofolate reductase: dfrA_2.
Molybdoenzyme molybdenum cofactor => Guanylyl molybdenum cofactor. Molybdoenzyme molybdenum cofactor + GTP <=> Guanylyl molybdenum cofactor + Diphosphate (R11581, EC 2.7.7.77). Catalysed by molybdenum cofactor guanylyltransferase: mobA (ShL2_00682).
Chorismate => 4-Amino-4-deoxychorismate. Chorismate + L-Glutamine <=> 4-Amino-4-deoxychorismate + L-Glutamate (R01716, EC 2.6.1.85). Catalysed by para-aminobenzoate synthetase component II: pabA (ShL2_02033); para-aminobenzoate synthetase component I: pabB (ShL2_02032).
4-Amino-4-deoxychorismate => 4-Aminobenzoate. 4-Amino-4-deoxychorismate <=> 4-Aminobenzoate + Pyruvate (R05553, EC 4.1.3.38). Catalysed by 4-amino-4-deoxychorismate lyase: pabC (ShL2_02031).
THF-polyglutamate <=> THF-polyglutamate. ATP + THF-polyglutamate(n) + L-Glutamate <=> ADP + Orthophosphate + THF-polyglutamate(n+1) (R04241, EC 6.3.2.17). Catalysed by dihydrofolate synthase / folylpolyglutamate synthase: folC.

[Modules complete in this genome]
Tetrahydrofolate biosynthesis, GTP => THF (M00126)
Molybdenum cofactor biosynthesis, GTP => molybdenum cofactor (M00880)
PreQ1 biosynthesis, GTP => 7-Aminomethyl-7-deazaguanine (M00988)
